Cysteine and methionine metabolism in Neisseria meningitidis MC58
Subsystem of KBase model GCF_000008805.1, a genome-scale metabolic model of Neisseria meningitidis MC58. It holds 14 reactions and 9 genes.
The model file names no subsystems; reactions are grouped by the subsystem or pathway that their identifiers have in BiGG, VMH, KEGG or MetaCyc, so a group may be only a fragment of its pathway.

reaction | equation | compartment | EC | gene rule | PMID
rxn00423_c0: acetyl-CoA:L-serine O-acetyltransferase | Acetyl-CoA + L-Serine => CoA + O-Acetyl-L-serine | cytosol | 2.3.1.30 | NMB0560 | -
rxn00649_c0: O3-acetyl-L-serine:hydrogen-sulfide 2-amino-2-carboxyethyltransferase | H2S + O-Acetyl-L-serine => Acetate + L-Cysteine | cytosol | 2.5.1.47, 2.5.1.65 | NMB0763 | -
rxn02302_c0: O-Acetyl-L-homoserine succinate-lyase (adding cysteine) | L-Cysteine + O-Acetyl-L-homoserine <=> Acetate + H+ + Cystathionine | cytosol | 2.5.1.48 | NMB0802 | -
rxn01021_c0: Methylthioadenosine methylthioribohydrolase | H2O + 5-Methylthioadenosine <=> Adenine + 5-Methylthio-D-ribose | cytosol | 3.2.2.16, 3.2.2.9 | NMB0767 | -
rxn00143_c0: S-Adenosyl-L-homocysteine homocysteinylribohydrolase | H2O + S-Adenosyl-homocysteine <=> Adenine + S-Ribosylhomocysteine | cytosol | 3.2.2.9 | NMB0767 | -
rxn05957_c0: O4-succinyl-L-homoserine:hydrogen sulfide S-(3-amino-3-carboxypropyl)transferase | H2S + O-Succinyl-L-homoserine => Succinate + Homocysteine | cytosol | 2.5.1.-, 2.5.1.48 | NMB1609 | -
rxn03052_c0: 5-Methyltetrahydropteroyltri-L-glutamate:L-homocysteine S-methyltransferase | Homocysteine + 5-Methyltetrahydropteroyltri-L-glutamate <=> L-Methionine + Tetrahydropteroyltri-L-glutamate | cytosol | 2.1.1.14 | NMB0944 | -
rxn00126_c0: ATP:L-methionine S-adenosyltransferase | H2O + ATP + L-Methionine => Phosphate + PPi + S-Adenosyl-L-methionine + H+ | cytosol | 2.5.1.6 | NMB1799 | -
rxn06077_c0: L-methionine:oxidized-thioredoxin S-oxidoreductase | H2O + L-Methionine + trdox <=> L-Methionine S-oxide + trdrd | cytosol | 1.8.4.13, 1.8.4.14 | NMB0044 | -
rxn06078_c0: O-acetyl-L-homoserine acetate-lyase (L-homocysteine forming) | H2S2O3 + O-Acetyl-L-homoserine + trdrd => Acetate + H+ + Sulfite + Homocysteine + trdox | cytosol | - | NMB1609 | -
rxn00693_c0: 5-Methyltetrahydrofolate:L-homocysteine S-methyltransferase | Homocysteine + 5-Methyltetrahydrofolate => L-Methionine + Tetrahydrofolate | cytosol | 2.1.1.13 | - | -
rxn00740_c0: O-Succinyl-L-homoserine succinate-lyase (deaminating; 2-oxobutanoate-forming) | H2O + O-Succinyl-L-homoserine => NH3 + Succinate + H+ + 2-Oxobutyrate | cytosol | 2.5.1.48, 4.3.1.- | NMB0802 | -
rxn01303_c0: Acetyl-CoA:L-homoserine O-acetyltransferase | Acetyl-CoA + L-Homoserine => CoA + O-Acetyl-L-homoserine | cytosol | 2.3.1.31 | NMB0940 | -
rxn00952_c0: O-acetyl-L-homoserine:hydrogen sulfide S-(3-amino-3-carboxypropyl)transferase | H2S + O-Acetyl-L-homoserine => Acetate + Homocysteine | cytosol | 2.5.1.49, 4.2.99.10 | NMB1609 | -

Genes: NMB0560, NMB0767, NMB0763, NMB1609, NMB0944, NMB1799, NMB0802, NMB0044, NMB0940